superpathway of fatty acid biosynthesis II (plant) in Carica papaya
Subsystem of Carica_papaya_SEED_model (dengxiao01/model_contorl), a genome-scale metabolic model of Carica papaya. It holds 12 reactions and 5 genes.
The model file names no subsystems; reactions are grouped by the subsystem or pathway that their identifiers have in BiGG, VMH, KEGG or MetaCyc, so a group may be only a fragment of its pathway.

- O-(S-3R-hydroxyhexadecanoylpantetheine-4'-phosphoryl)-L-serine residue ⇌ H2O + H+ + (2E)-Hexadecenoyl-[acp] in the stroma_0. (3R)-3-hydroxypalmitoyl-[acyl-carrier protein] hydro-lyase (hexadec-2-enoyl-[acyl-carrier protein]-forming) (EC 4.2.1.61), encoded by evm.model.supercontig_20.223.
- NADH + H+ + (2E)-Hexadecenoyl-[acp] ⇌ NAD + Palmitoyl-ACP in the stroma_0. trans hexadecenoyl acp reductase d0 (EC 1.3.1.9), encoded by evm.TU.contig_30861.1.
- H2O + Palmitoyl-ACP ⇌ Palmitate + ACP in the stroma_0. fatty-acyl-ACP hydrolase (EC 3.1.2.14), encoded by unknown gene.
- Malonyl-acyl-carrierprotein- + Myristoyl-ACP ⇌ CO2 + 3-oxohexadecanoyl-acp + ACP in the stroma_0. 3-oxo-palmitoyl-[acyl-carrier protein] synthase (EC 2.3.1.41), encoded by evm.model.supercontig_79.6 or evm.model.supercontig_166.28.
- NADP + O-(S-3R-hydroxyhexadecanoylpantetheine-4'-phosphoryl)-L-serine residue ⇌ NADPH + H+ + 3-oxohexadecanoyl-acp in the stroma_0. 3-oxo-palmitoyl-[acyl-carrier protein] reductase (EC 1.1.1.100), encoded by unknown gene.
- 2 H+ + Malonyl-CoA + Palmitoyl-ACP ⇌ CoA + CO2 + 3-Oxostearoyl-[acp] in the stroma_0. 3-oxo-stearoyl-[acyl-carrier protein] synthase (EC 2.3.1.41), encoded by (evm.model.supercontig_79.6 or evm.model.supercontig_166.28) or evm.model.supercontig_261.5.
- (R)-3-Hydroxydecanoyl-[acyl-carrier protein] ⇌ H2O + O-(S-2E-decenoylpantetheine-4'-phosphoryl)-L-serine residue in the stroma_0. beta hydroxydecanoyl thioester dehydrase d0 (EC 4.2.1.60), encoded by evm.model.supercontig_20.223.
- NAD + Decanoyl-ACP ⇌ NADH + H+ + O-(S-2E-decenoylpantetheine-4'-phosphoryl)-L-serine residue in the stroma_0. trans-delta2-decenoyl-[acp]-reductase (EC 1.3.1.9), encoded by evm.TU.contig_30861.1.
- NADPH + H+ + Acetoacetyl-ACP ⇌ NADP + Beta-3-hydroxybutyryl-ACPs in the stroma_0. acetoacetyl-[acyl-carrier protein] reductase (EC 1.1.1.100), encoded by unknown gene.
- NADP + 3-Hydroxy-octanoyl-ACPs ⇌ NADPH + H+ + 3-oxooctanoyl-acp in the stroma_0. 3-oxo-octanoyl-[acyl-carrier protein] reductase (EC 1.1.1.100), encoded by unknown gene.
- NADH + H+ + Crotonyl-ACPs ⇌ NAD + Butyryl-ACP in the stroma_0. crotonyl-[acp] reductase (EC 1.3.1.9), encoded by evm.TU.contig_30861.1.
- NAD + Myristoyl-ACP ⇌ NADH + 2 H+ + (2E)-Tetradecenoyl-[acp] in the stroma_0. trans tetradec 2 enoyl acp reductase d0 (EC 1.3.1.9), encoded by evm.TU.contig_30861.1.

Genes: evm.TU.contig_30861.1, evm.model.supercontig_20.223, evm.model.supercontig_79.6, evm.model.supercontig_166.28, evm.model.supercontig_261.5